Cardiolipin Biosynthesis CL(11:0/i-18:0/i-19:0/21:0) (SMP0188665)

Organism: Homo sapiens
Category: Metabolite Pathway / Metabolic

Summary
Cardiolipin (CL) is an important component of the inner mitochondrial membrane where it constitutes about 20% of the total lipid composition. It is essential for the optimal function of numerous enzymes that are involved in mitochondrial energy metabolism (Wikipedia). Cardiolipin biosynthesis occurs mainly in the mitochondria, but there also exists an alternative synthesis route for CDP-diacylglycerol that takes place in the endoplasmic reticulum. This second route may supplement this pathway. All membrane-localized enzymes are coloured dark green in the image. First, dihydroxyacetone phosphate (or glycerone phosphate) from glycolysis is used by the cytosolic enzyme glycerol-3-phosphate dehydrogenase [NAD(+)] to synthesize sn-glycerol 3-phosphate. Second, the mitochondrial outer membrane enzyme glycerol-3-phosphate acyltransferase esterifies an acyl-group to the sn-1 position of sn-glycerol 3-phosphate to form 1-acyl-sn-glycerol 3-phosphate (lysophosphatidic acid or LPA). Third, the enzyme 1-acyl-sn-glycerol-3-phosphate acyltransferase converts LPA into phosphatidic acid (PA or 1,2-diacyl-sn-glycerol 3-phosphate) by esterifying an acyl-group to the sn-2 position of the glycerol backbone. PA is then transferred to the inner mitochondrial membrane to continue cardiolipin synthesis. Fourth, magnesium-dependent phosphatidate cytidylyltransferase catalyzes the conversion of PA into CDP-diacylglycerol. Fifth, CDP-diacylglycerol--glycerol-3-phosphate 3-phosphatidyltransferase synthesizes phosphatidylglycerophosphate (PGP). Sixth, phosphatidylglycerophosphatase and protein-tyrosine phosphatase dephosphorylates PGP to form phosphatidylglycerol (PG). Last, cardiolipin synthase catalyzes the synthesis of cardiolipin by transferring a phosphatidyl group from a second CDP-diacylglycerol to PG. It requires a divalent metal cation cofactor.

Reactions among these elements
1. Dihydroxyacetone phosphate + NADH => Glycerol 3-phosphate + NAD; catalyst: Glycerol-3-phosphate dehydrogenase [NAD(+)], cytoplasmic (GPD1)

Proteins
Glycerol-3-phosphate dehydrogenase [NAD(+)], cytoplasmic (GPD1, P21695); 1-Acyl-sn-glycerol-3-phosphate acyltransferase epsilon (AGPAT5, Q9NUQ2); Phosphatidate cytidylyltransferase 2 (CDS2, O95674); CDP-diacylglycerol--glycerol-3-phosphate 3-phosphatidyltransferase, mitochondrial (PGS1, Q32NB8); Phosphatidylglycerophosphatase and protein-tyrosine phosphatase 1 (PTPMT1, Q8WUK0); Glycerol-3-phosphate acyltransferase

Genes in the diagram
GPAM

Metabolites
Coenzyme A; Cytidine monophosphate; Cytidine triphosphate; Dihydroxyacetone phosphate; Glycerol 3-phosphate; Hydrogen Ion; Isooctadecanoyl-CoA; NAD; NADH; PG(16:0/16:0); Phosphate; Pyrophosphate; Undecanoyl-CoA; Water

References
PMID 16678169, PMID 21173190, PMID 22409430, PMID 16460752, PMID 24549054, PMID 7772607, PMID 14702039, PMID 17974005